Cardiolipin Biosynthesis CL(14:0/i-15:0/19:0/a-21:0) (SMP0203382)

Organism: Homo sapiens
Category: Metabolic

Summary
Cardiolipin (CL) is an important component of the inner mitochondrial membrane where it constitutes about 20% of the total lipid composition. It is essential for the optimal function of numerous enzymes that are involved in mitochondrial energy metabolism (Wikipedia). Cardiolipin biosynthesis occurs mainly in the mitochondria, but there also exists an alternative synthesis route for CDP-diacylglycerol that takes place in the endoplasmic reticulum. This second route may supplement this pathway. All membrane-localized enzymes are coloured dark green in the image. First, dihydroxyacetone phosphate (or glycerone phosphate) from glycolysis is used by the cytosolic enzyme glycerol-3-phosphate dehydrogenase [NAD(+)] to synthesize sn-glycerol 3-phosphate. Second, the mitochondrial outer membrane enzyme glycerol-3-phosphate acyltransferase esterifies an acyl-group to the sn-1 position of sn-glycerol 3-phosphate to form 1-acyl-sn-glycerol 3-phosphate (lysophosphatidic acid or LPA). Third, the enzyme 1-acyl-sn-glycerol-3-phosphate acyltransferase converts LPA into phosphatidic acid (PA or 1,2-diacyl-sn-glycerol 3-phosphate) by esterifying an acyl-group to the sn-2 position of the glycerol backbone. PA is then transferred to the inner mitochondrial membrane to continue cardiolipin synthesis. Fourth, magnesium-dependent phosphatidate cytidylyltransferase catalyzes the conversion of PA into CDP-diacylglycerol. Fifth, CDP-diacylglycerol--glycerol-3-phosphate 3-phosphatidyltransferase synthesizes phosphatidylglycerophosphate (PGP). Sixth, phosphatidylglycerophosphatase and protein-tyrosine phosphatase dephosphorylates PGP to form phosphatidylglycerol (PG). Last, cardiolipin synthase catalyzes the synthesis of cardiolipin by transferring a phosphatidyl group from a second CDP-diacylglycerol to PG. It requires a divalent metal cation cofactor.

References
PMID 16678169, PMID 21173190, PMID 22409430, PMID 16460752, PMID 24549054, PMID 7772607, PMID 14702039, PMID 17974005